AGORA2 Salmonella enterica subsp enterica serovar Newport str CVM 33953: Vitamin B6 metabolism
Organism: Salmonella enterica subsp enterica serovar Newport str CVM 33953
14 reactions and 19 genes.

- D-Erythrose 4-phosphate + Water + Nicotinamide adenine dinucleotide ⇌ 4-Phospho-D-erythronate + 2 proton + Nicotinamide adenine dinucleotide - reduced in the cytosol. Erythrose 4-phosphate dehydrogenase (EC 1.2.1.72), encoded by SEEN953_RS37415 or (WP_000218338.1 or SEEN953_RS26205).
- 4-Phospho-D-erythronate + Nicotinamide adenine dinucleotide ⇌ proton + Nicotinamide adenine dinucleotide - reduced + 2-Oxo-3-hydroxy-4-phosphobutanoate in the cytosol. Erythronate 4-phosphate (4per) dehydrogenase (EC 1.1.1.290), encoded by 789645.3.3210_3.peg.
- L-glutamate + 2-Oxo-3-hydroxy-4-phosphobutanoate ⇌ 2-Oxoglutarate + O-Phospho-4-hydroxy-L-threonine in the cytosol. O-Phospho-4-hydroxy-L-threonine:2-oxoglutarate aminotransferase (EC 2.6.1.52), encoded by 789645.3.4301.peg.
- Water + O-Phospho-4-hydroxy-L-threonine → 4-Hydroxy-L-threonine + hydrogenphosphate in the cytosol. 4-Hydroxy-L-threonine synthase (EC 4.2.3.1), encoded by SEEN953_RS39970 or WP_000781105.1.
- Nicotinamide adenine dinucleotide + O-Phospho-4-hydroxy-L-threonine ⇌ 2-Amino-3-oxo-4-phosphonooxybutyrate + proton + Nicotinamide adenine dinucleotide - reduced in the cytosol. NAD-dependent threonine 4-phosphate dehydrogenase (EC 1.1.1.262), encoded by 789645.3.4506_6.peg.
- 2-Amino-3-oxo-4-phosphonooxybutyrate + proton → 3-Amino-2-oxopropyl phosphate + Carbon dioxide in the cytosol. 4-hydroxythreonine-4-phosphate dehydrogenase (EC 1.1.1.262), encoded by SEEN953_RS45165 or SEEN953_RS45530.
- 3-Amino-2-oxopropyl phosphate + 1-deoxy-D-xylulose 5-phosphate → 2 Water + proton + Pyridoxine 5-phosphate + hydrogenphosphate in the cytosol. pyridoxine 5-phosphate synthase (EC 2.6.99.2), encoded by 789645.3.3388.peg.
- O2 + Pyridoxine 5-phosphate → Hydrogen peroxide + Pyridoxal 5-phosphate in the cytosol. Pyridoxine 5-Phosphate Oxidase (EC 1.4.3.5), encoded by 789645.3.2921.peg.
- Nicotinamide adenine dinucleotide + Pyridoxine 5-phosphate → proton + Nicotinamide adenine dinucleotide - reduced + Pyridoxal 5-phosphate in the cytosol. pyridoxine 5-phosphate oxidase (anaerboic (EC 1.4.3.5), no gene assigned.
- Nicotinamide adenine dinucleotide + O-Phospho-4-hydroxy-L-threonine ⇌ 3-Amino-2-oxopropyl phosphate + Carbon dioxide + Nicotinamide adenine dinucleotide - reduced in the cytosol. 4-(phosphonooxy)threonine:NAD oxidoreductase, encoded by SEEN953_RS45165 or SEEN953_RS45530.
- ATP + Pyridoxamine → ADP + proton + Pyridoxamine 5-phosphate in the cytosol. Pyridoxamine Kinase (EC 2.7.1.35), encoded by (SEEN953_RS36315 or SEEN953_RS38185) or (SEEN953_RS39965 or WP_000241685.1).
- Water + O2 + Pyridoxamine 5-phosphate → Hydrogen peroxide + Ammonium + Pyridoxal 5-phosphate in the cytosol. Pyridoxamine 5-Phosphate Oxidase (EC 1.4.3.5), encoded by SEEN953_RS38175.
- ATP + Pyridoxal → ADP + proton + Pyridoxal 5-phosphate in the cytosol. Pyridoxal Kinase (EC 2.7.1.35), encoded by 789645.3.2529_11.peg or 789645.3.2923_11.peg.
- ATP + Pyridoxine → ADP + proton + Pyridoxine 5-phosphate in the cytosol. Pyridoxine Kinase (EC 2.7.1.35), encoded by (SEEN953_RS36315 or SEEN953_RS38185) or (SEEN953_RS39965 or WP_000241685.1).